# Microbial metabolism in diverse environments - Wolbachia endosymbiont of Ostrinia scapulalis
KEGG pathway wek01120
Organism: Wolbachia endosymbiont of Ostrinia scapulalis (Prokaryotes > Bacteria > Alphaproteobacteria > Wolbachia)
Projected from a reference pathway through KEGG orthologs, so not all of it need apply to this organism.
Class: Pathway map

## CAM (Crassulacean acid metabolism), light (module M00169, complete in this genome)
1) (S)-Malate <=> Pyruvate + CO2. (S)-Malate + NADP+ <=> Pyruvate + CO2 + NADPH + H+ (R00216, EC 1.1.1.40). Catalysed by malate dehydrogenase (oxaloacetate-decarboxylating)(NADP+): M1L26_000384.
2) Pyruvate <=> Phosphoenolpyruvate. ATP + Pyruvate + Orthophosphate <=> AMP + Phosphoenolpyruvate + Diphosphate (R00206, EC 2.7.9.1). Catalysed by pyruvate, orthophosphate dikinase: ppdK (M1L26_000378).

## Reductive pentose phosphate cycle (Calvin cycle) (module M00165, partly present)
1) CO2 + D-Ribulose 1,5-bisphosphate <=> 3-Phospho-D-glycerate. Reaction R00024. No gene is listed for this step.
2) 3-Phospho-D-glycerate <=> 3-Phospho-D-glyceroyl phosphate. ATP + 3-Phospho-D-glycerate <=> ADP + 3-Phospho-D-glyceroyl phosphate (R01512, EC 2.7.2.3). Catalysed by phosphoglycerate kinase: M1L26_000007.
3) 3-Phospho-D-glyceroyl phosphate <=> D-Glyceraldehyde 3-phosphate. D-Glyceraldehyde 3-phosphate + Orthophosphate + NAD+ <=> 3-Phospho-D-glyceroyl phosphate + NADH + H+ (R01061, EC 1.2.1.12). Catalysed by glyceraldehyde 3-phosphate dehydrogenase (phosphorylating): gap (M1L26_000516).
4) D-Glyceraldehyde 3-phosphate <=> Glycerone phosphate (R01015, EC 5.3.1.1). Catalysed by triosephosphate isomerase (TIM): M1L26_000991.
5) D-Glyceraldehyde 3-phosphate + Glycerone phosphate <=> D-Fructose 1,6-bisphosphate. D-Fructose 1,6-bisphosphate <=> Glycerone phosphate + D-Glyceraldehyde 3-phosphate (R01068, EC 4.1.2.13). Catalysed by fructose-bisphosphate aldolase, class I: M1L26_000263.
6) D-Fructose 1,6-bisphosphate <=> D-Fructose 6-phosphate. D-Fructose 1,6-bisphosphate + H2O <=> D-Fructose 6-phosphate + Orthophosphate (R00762, EC 3.1.3.11). Catalysed by fructose-1,6-bisphosphatase II: glpX (M1L26_000653).
7) D-Fructose 6-phosphate + D-Glyceraldehyde 3-phosphate <=> D-Erythrose 4-phosphate + D-Xylulose 5-phosphate (R01067, EC 2.2.1.1). Catalysed by transketolase: tkt (M1L26_000592).
8) D-Erythrose 4-phosphate + Glycerone phosphate <=> Sedoheptulose 1,7-bisphosphate. Sedoheptulose 1,7-bisphosphate <=> Glycerone phosphate + D-Erythrose 4-phosphate (R01829, EC 4.1.2.13). Catalysed by fructose-bisphosphate aldolase, class I: M1L26_000263.
9) From the product of step 7: D-Erythrose 4-phosphate + D-Fructose 6-phosphate <=> Sedoheptulose 7-phosphate + D-Glyceraldehyde 3-phosphate. Sedoheptulose 7-phosphate + D-Glyceraldehyde 3-phosphate <=> D-Erythrose 4-phosphate + D-Fructose 6-phosphate (R08575, EC 2.2.1.2). Catalysed by transaldolase: fsa (M1L26_000337).
10) From the product of step 8: Sedoheptulose 1,7-bisphosphate <=> Sedoheptulose 7-phosphate. Reaction R01845. No gene is listed for this step.
11) Sedoheptulose 7-phosphate + D-Glyceraldehyde 3-phosphate <=> D-Ribose 5-phosphate + D-Xylulose 5-phosphate (R01641, EC 2.2.1.1). Catalysed by transketolase: tkt.
12) D-Ribose 5-phosphate <=> D-Ribulose 5-phosphate. Reaction R01056. No gene is listed for this step.
13) From the product of step 11: D-Xylulose 5-phosphate <=> D-Ribulose 5-phosphate. D-Ribulose 5-phosphate <=> D-Xylulose 5-phosphate (R01529, EC 5.1.3.1). Catalysed by ribulose-phosphate 3-epimerase: M1L26_000010.
14) D-Ribulose 5-phosphate <=> D-Ribulose 1,5-bisphosphate. Reaction R01523. No gene is listed for this step.

## Reductive citrate cycle (Arnon-Buchanan cycle) (module M00173, partly present)
1) Acetyl-CoA <=> Pyruvate. Reaction R01196 or R10866. No gene is listed for this step.
2) Pyruvate <=> Phosphoenolpyruvate. Reaction R00206 (ppdK), as in step 2 of module M00169.
3) Phosphoenolpyruvate <=> Oxaloacetate. Reaction R00345. No gene is listed for this step.
4) Oxaloacetate <=> (S)-Malate. (S)-Malate + NAD+ <=> Oxaloacetate + NADH + H+ (R00342, EC 1.1.1.37). Catalysed by malate dehydrogenase: mdh (M1L26_000183).
5) (S)-Malate <=> Fumarate. (S)-Malate <=> Fumarate + H2O (R01082, EC 4.2.1.2). Catalysed by fumarate hydratase, class II: fumC (M1L26_000578).
6) Fumarate <=> Succinate. Quinone + Succinate <=> Hydroquinone + Fumarate (R02164, EC 1.3.5.1). Catalysed by succinate dehydrogenase flavoprotein subunit: M1L26_000981; succinate dehydrogenase iron-sulfur subunit: M1L26_000794; succinate dehydrogenase cytochrome b subunit: sdhC (M1L26_000250); succinate dehydrogenase membrane anchor subunit: sdhD (M1L26_000251).
7) Succinate <=> Succinyl-CoA. ATP + Succinate + CoA <=> ADP + Orthophosphate + Succinyl-CoA (R00405, EC 6.2.1.5). Catalysed by succinyl-CoA synthetase alpha subunit: sucD (M1L26_000958); succinyl-CoA synthetase beta subunit: sucC (M1L26_000959).
8) Succinyl-CoA <=> 2-Oxoglutarate. Reaction R01197. No gene is listed for this step.
9) 2-Oxoglutarate <=> Isocitrate. Isocitrate + NADP+ <=> 2-Oxoglutarate + CO2 + NADPH + H+ (R00267, EC 1.1.1.42). Catalysed by isocitrate dehydrogenase: icd (M1L26_001002).
10) Isocitrate <=> cis-Aconitate. Isocitrate <=> cis-Aconitate + H2O (R01900, EC 4.2.1.3). Catalysed by aconitate hydratase A / 2-methylisocitrate dehydratase: acnA (M1L26_000271).
11) cis-Aconitate <=> Citrate. Citrate <=> cis-Aconitate + H2O (R01325, EC 4.2.1.3). Catalysed by aconitate hydratase A / 2-methylisocitrate dehydratase: acnA.
12) Citrate <=> (3S)-Citryl-CoA. Reaction R01322. No gene is listed for this step.
13) (3S)-Citryl-CoA <=> Oxaloacetate + Acetyl-CoA. Reaction R00354. No gene is listed for this step.

## Further reactions
* Propanoyl-CoA <=> (S)-Methylmalonyl-CoA. ATP + Propanoyl-CoA + HCO3- <=> ADP + Orthophosphate + (S)-Methylmalonyl-CoA (R01859, EC 6.4.1.3). Catalysed by propionyl-CoA carboxylase alpha subunit: M1L26_000939; propionyl-CoA carboxylase beta subunit: M1L26_000152.
* Oxaloacetate + Acetyl-CoA <=> Citrate. Citrate + CoA <=> Acetyl-CoA + H2O + Oxaloacetate (R00351, EC 2.3.3.1). Catalysed by citrate synthase: M1L26_000836.
* Isocitrate <=> Oxalosuccinate. Isocitrate + NADP+ <=> Oxalosuccinate + NADPH + H+ (R01899, EC 1.1.1.42). Catalysed by isocitrate dehydrogenase: icd.
* Oxalosuccinate <=> 2-Oxoglutarate. Oxalosuccinate <=> 2-Oxoglutarate + CO2 (R00268, EC 1.1.1.42). Catalysed by isocitrate dehydrogenase: icd.
* Glycine <=> L-Serine. 5,10-Methylenetetrahydrofolate + Glycine + H2O <=> Tetrahydrofolate + L-Serine (R00945, EC 2.1.2.1). Catalysed by glycine hydroxymethyltransferase: M1L26_000006.
* 2-Phospho-D-glycerate <=> Phosphoenolpyruvate. 2-Phospho-D-glycerate <=> Phosphoenolpyruvate + H2O (R00658, EC 4.2.1.11). Catalysed by enolase 1/2/3: eno (M1L26_000569).
* 10-Formyltetrahydrofolate <=> 5,10-Methenyltetrahydrofolate. 5,10-Methenyltetrahydrofolate + H2O <=> 10-Formyltetrahydrofolate + H+ (R01655, EC 3.5.4.9). Catalysed by methylenetetrahydrofolate dehydrogenase (NADP+) / methenyltetrahydrofolate cyclohydrolase: folD (M1L26_001085).
* 5,10-Methenyltetrahydrofolate <=> 5,10-Methylenetetrahydrofolate. 5,10-Methylenetetrahydrofolate + NADP+ <=> 5,10-Methenyltetrahydrofolate + NADPH (R01220, EC 1.5.1.5). Catalysed by methylenetetrahydrofolate dehydrogenase (NADP+) / methenyltetrahydrofolate cyclohydrolase: folD.
* (2R)-3-Sulfolactate <=> 3-Sulfopyruvate. (2R)-3-Sulfolactate + NAD+ <=> 3-Sulfopyruvate + NADH + H+ (R07136, EC 1.1.1.37). Catalysed by malate dehydrogenase: mdh.
* L-Aspartate <=> 4-Phospho-L-aspartate. ATP + L-Aspartate <=> ADP + 4-Phospho-L-aspartate (R00480, EC 2.7.2.4). Catalysed by aspartate kinase: M1L26_000072.
* 4-Phospho-L-aspartate <=> L-Aspartate 4-semialdehyde. L-Aspartate 4-semialdehyde + Orthophosphate + NADP+ <=> 4-Phospho-L-aspartate + NADPH + H+ (R02291, EC 1.2.1.11). Catalysed by aspartate-semialdehyde dehydrogenase: M1L26_001062.
* (Z)-But-2-ene-1,2,3-tricarboxylate <=> (2S,3R)-3-Hydroxybutane-1,2,3-tricarboxylate. (2S,3R)-3-Hydroxybutane-1,2,3-tricarboxylate <=> (Z)-But-2-ene-1,2,3-tricarboxylate + H2O (R04425, EC 4.2.1.99). Catalysed by aconitate hydratase A / 2-methylisocitrate dehydratase: acnA.
* Pyruvate <=> Acetyl-CoA. Pyruvate + CoA + NAD+ <=> Acetyl-CoA + CO2 + NADH + H+ (R00209, EC 1.2.1.104). Catalysed by pyruvate dehydrogenase E1 component subunit alpha: pdhA (M1L26_000638); pyruvate dehydrogenase E1 component subunit beta: M1L26_000445; dihydrolipoyl dehydrogenase: lpdA (M1L26_000066), lpdA (M1L26_000635); pyruvate dehydrogenase E2 component (dihydrolipoyllysine-residue acetyltransferase): M1L26_001116.
* L-Glutamate <=> 2-Oxoglutarate. L-Glutamate + NAD+ + H2O <=> 2-Oxoglutarate + Ammonia + NADH + H+ (R00243, EC 1.4.1.2). Catalysed by glutamate dehydrogenase: M1L26_000742.
* 2-Oxoglutarate <=> Succinyl-CoA. 2-Oxoglutarate + CoA + NAD+ <=> Succinyl-CoA + CO2 + NADH + H+ (R08549, EC 1.2.1.105). Catalysed by 2-oxoglutarate dehydrogenase E1 component: M1L26_001037; dihydrolipoyl dehydrogenase: lpdA; 2-oxoglutarate dehydrogenase E2 component (dihydrolipoamide succinyltransferase): odhB (M1L26_000618).
* L-Glutamate <=> L-Glutamyl-tRNA(Glu). tRNA(Glu) + L-Glutamate + ATP <=> L-Glutamyl-tRNA(Glu) + Diphosphate + AMP (R05578, EC 6.1.1.17). Catalysed by glutamyl-tRNA synthetase: M1L26_000538, M1L26_000941.
* 5-Aminolevulinate <=> Porphobilinogen. 2 5-Aminolevulinate <=> Porphobilinogen + 2 H2O (R00036, EC 4.2.1.24). Catalysed by porphobilinogen synthase: hemB (M1L26_000279).
* Porphobilinogen <=> Hydroxymethylbilane. 4 Porphobilinogen + H2O <=> Hydroxymethylbilane + 4 Ammonia (R00084, EC 2.5.1.61). Catalysed by hydroxymethylbilane synthase: hemC (M1L26_000759).
* Hydroxymethylbilane <=> Uroporphyrinogen III. Hydroxymethylbilane <=> Uroporphyrinogen III + H2O (R03165, EC 4.2.1.75). Catalysed by uroporphyrinogen-III synthase: M1L26_000303.
* D-Ribose 5-phosphate <=> 5-Phospho-alpha-D-ribose 1-diphosphate. ATP + D-Ribose 5-phosphate <=> AMP + 5-Phospho-alpha-D-ribose 1-diphosphate (R01049, EC 2.7.6.1). Catalysed by ribose-phosphate pyrophosphokinase: M1L26_000588.
* L-Serine <=> 5,10-Methylenetetrahydromethanopterin. L-Serine + 5,6,7,8-Tetrahydromethanopterin <=> 5,10-Methylenetetrahydromethanopterin + Glycine + H2O (R09099, EC 2.1.2.1). Catalysed by glycine hydroxymethyltransferase: M1L26_000006.
* 2-Phospho-D-glycerate <=> 3-Phospho-D-glycerate (R01518, EC 5.4.2.12). Catalysed by 2,3-bisphosphoglycerate-independent phosphoglycerate mutase: gpmI (M1L26_000970).
* 4-Hydroxybenzoate <=> Phenol. 4-Hydroxybenzoate <=> Phenol + CO2 (R01238, EC 4.1.1.61). Catalysed by flavin prenyltransferase: M1L26_001086.
* L-Aspartate 4-semialdehyde <=> (2S,4S)-4-Hydroxy-2,3,4,5-tetrahydrodipicolinate. L-Aspartate 4-semialdehyde + Pyruvate <=> (2S,4S)-4-Hydroxy-2,3,4,5-tetrahydrodipicolinate + H2O (R10147, EC 4.3.3.7). Catalysed by 4-hydroxy-tetrahydrodipicolinate synthase: dapA (M1L26_000026).
* Ammonia <=> L-Glutamine. ATP + L-Glutamate + Ammonia <=> ADP + Orthophosphate + L-Glutamine (R00253, EC 6.3.1.2). Catalysed by glutamine synthetase: M1L26_000688.
* UDP-glucose <=> UDP-glucuronate. UDP-glucose + H2O + 2 NAD+ <=> UDP-glucuronate + 2 NADH + 2 H+ (R00286, EC 1.1.1.22). Catalysed by UDPglucose 6-dehydrogenase: M1L26_000214.
* D-Fructose 1-phosphate <=> Glycerone phosphate. D-Fructose 1-phosphate <=> Glycerone phosphate + D-Glyceraldehyde (R02568, EC 4.1.2.13). Catalysed by fructose-bisphosphate aldolase, class I: M1L26_000263.
* Pyridoxamine <=> Pyridoxal. Pyridoxamine + H2O + Oxygen <=> Pyridoxal + Ammonia + Hydrogen peroxide (R01710, EC 1.4.3.5). Catalysed by pyridoxamine 5'-phosphate oxidase: pdxH (M1L26_000145).
* Pyridoxine <=> Pyridoxal. Pyridoxine + Oxygen <=> Pyridoxal + Hydrogen peroxide (R01711, EC 1.4.3.5). Catalysed by pyridoxamine 5'-phosphate oxidase: pdxH.
* L-Threonine <=> Glycine. L-Threonine <=> Glycine + Acetaldehyde (R00751, EC 4.1.2.48). Catalysed by threonine aldolase: M1L26_000211, M1L26_000212.
* N-Succinyl-LL-2,6-diaminoheptanedioate <=> LL-2,6-Diaminoheptanedioate. N-Succinyl-LL-2,6-diaminoheptanedioate + H2O <=> Succinate + LL-2,6-Diaminoheptanedioate (R02734, EC 3.5.1.18). Catalysed by succinyl-diaminopimelate desuccinylase: dapE (M1L26_000891).
* LL-2,6-Diaminoheptanedioate <=> meso-2,6-Diaminoheptanedioate (R02735, EC 5.1.1.7). Catalysed by diaminopimelate epimerase: dapF (M1L26_000957).
* 2,3,4,5-Tetrahydrodipicolinate <=> (2S,4S)-4-Hydroxy-2,3,4,5-tetrahydrodipicolinate. 2,3,4,5-Tetrahydrodipicolinate + NAD+ + H2O <=> (2S,4S)-4-Hydroxy-2,3,4,5-tetrahydrodipicolinate + NADH + H+ (R04198, EC 1.17.1.8). Catalysed by 4-hydroxy-tetrahydrodipicolinate reductase: dapB (M1L26_000665).
* 2,3,4,5-Tetrahydrodipicolinate <=> (2S,4S)-4-Hydroxy-2,3,4,5-tetrahydrodipicolinate. 2,3,4,5-Tetrahydrodipicolinate + NADP+ + H2O <=> (2S,4S)-4-Hydroxy-2,3,4,5-tetrahydrodipicolinate + NADPH + H+ (R04199, EC 1.17.1.8). Catalysed by 4-hydroxy-tetrahydrodipicolinate reductase: dapB.
* 2,3,4,5-Tetrahydrodipicolinate <=> N-Succinyl-2-L-amino-6-oxoheptanedioate. Succinyl-CoA + 2,3,4,5-Tetrahydrodipicolinate + H2O <=> CoA + N-Succinyl-2-L-amino-6-oxoheptanedioate (R04365, EC 2.3.1.117). Catalysed by 2,3,4,5-tetrahydropyridine-2,6-dicarboxylate N-succinyltransferase: dapD (M1L26_000983).
* N-Succinyl-LL-2,6-diaminoheptanedioate <=> N-Succinyl-2-L-amino-6-oxoheptanedioate. N-Succinyl-LL-2,6-diaminoheptanedioate + 2-Oxoglutarate <=> N-Succinyl-2-L-amino-6-oxoheptanedioate + L-Glutamate (R04475, EC 2.6.1.17). Catalysed by acetylornithine/N-succinyldiaminopimelate aminotransferase: M1L26_001089, M1L26_001123.

## Modules complete in this genome
* CAM (Crassulacean acid metabolism), light (M00169)
